NAD salvage pathway II (PNC IV cycle) in Escherichia coli O157:H7 str. Sakai
Subsystem of Escherichia_coli_O157:H7_str._Sakai_Metacyc (JunGeng/Microbiota-D3), a genome-scale metabolic model of Escherichia coli O157:H7 str. Sakai. It holds 3 reactions and 4 genes.

1. NMN amidohydrolase (NMNAMIDOHYDRO-RXN), EC 3.5.1.42
   beta-nicotinamide D-ribonucleotide + H2O → ammonium + beta-nicotinate D-ribonucleotide  (system)
   Genes: ydeJ or pncC

2. nicotinate mononucleotide adenylyltransferase;nicotinate-mononucleotide adenylyltransferase;nicotinamide mononucleotide adenylyltransferase;nicotinate nucleotide adenylyltransferase (NICONUCADENYLYLTRAN-RXN), EC 2.7.7.18
   ATP + beta-nicotinate D-ribonucleotide + H+ → nicotinate adenine dinucleotide + diphosphate  (system)
   Genes: nadD

3. glutamine-dependent NAD(+) synthetase;glutamine-dependent NAD synthase;NAD synthetase (glutamine dependent);NAD+ synthetase, glutamine dependent (NAD-SYNTH-GLN-RXN), EC 6.3.5.1
   ATP + nicotinate adenine dinucleotide + L-glutamine + H2O → AMP + L-glutamate + NAD+ + diphosphate + H+  (system)
   Genes: nadE